EMBL GEMs Coprococcus eutactus ATCC 27759: Transport, Outer Membrane
Organism: Coprococcus eutactus ATCC 27759
4 reactions and 1 gene.
The model file names no subsystems; reactions are grouped by the subsystem or pathway that their identifiers have in BiGG, VMH, KEGG or MetaCyc, so a group may be only a fragment of its pathway.

1. Catechol transport via diffusion  extracellular to periplasm
   Catechol [extracellular space] ⇌ Catechol [periplasm]

2. Fe-enterobactin transport via ton system (extracellular)
   Fe-enterobactin [extracellular space] + H+ [periplasm] → H+ [cytosol] + Fe-enterobactin [periplasm]

3. 4-hydroxyphenylacetate transport via diffusion (extracellular to periplasm)
   4-Hydroxyphenylacetate [extracellular space] ⇌ 4-Hydroxyphenylacetate [periplasm]
   Genes: NQ536_RS12195 [WP_022058111_1]

4. Protoheme transport irreversible out via diffusion (periplasm to extracellular)
   Protoheme [periplasm] → Protoheme [extracellular space]